ROS detoxification in Enterococcus faecium VAN 327
Subsystem of AGORA2 Enterococcus faecium VAN 327, a genome-scale metabolic model of Enterococcus faecium VAN 327, version 2.01. It holds 3 reactions and 3 genes.

1. Superoxide Dismutase, EC 1.15.1.1
   2 proton + 2 superoxide => Hydrogen peroxide + O2  (cytosol)
   Genes: WQ1_RS15705

2. hydrogen peroxide reductase (thioredoxin), EC 1.11.1.7
   Hydrogen peroxide + Reduced thioredoxin => 2 Water + Oxidized thioredoxin  (cytosol)
   Genes: WQ1_RS06775

3. Hydrogen-Peroxide:Hydrogen-Peroxide Oxidoreductase Ec:1.11.1.6
   2 Hydrogen peroxide => 2 Water + O2  (cytosol)
   Genes: WQ1_RS05750

Genes: WQ1_RS15705, WQ1_RS06775, WQ1_RS05750